One subsystem of AGORA2 Lactobacillus helveticus DSM 20075, a genome-scale metabolic model of Lactobacillus helveticus DSM 20075, version 2.01: 8 reactions and 4 genes.
Reactions are grouped by the subsystem they have in other AGORA2 strains.

- Acetyl-CoA + Butanoyl-CoA <=> 3-Oxohexanoyl-CoA + Coenzyme A in the cytoplasm. acetyl-CoA C-acyltransferase (butanoyl-CoA) (r) (EC 2.3.1.16), encoded by 585520.4.peg.1171 or 585520.4.peg.1171.
- Acetyl-CoA + Hexanoyl-CoA (n-C6:0CoA) <=> 3-Oxooctanoyl-CoA + Coenzyme A in the cytoplasm. acetyl-CoA C-acyltransferase (hexanoyl-CoA) (r) (EC 2.3.1.16), encoded by 585520.4.peg.1171.
- Acetyl-CoA + Octanoyl-CoA (n-C8:0CoA) <=> 3-Oxodecanoyl-CoA + Coenzyme A in the cytoplasm. acetyl-CoA C-acyltransferase (octanoyl-CoA) (r) (EC 2.3.1.16), encoded by 585520.4.peg.1171.
- Acetyl-CoA + Decanoyl-CoA (n-C10:0CoA) <=> 3-Oxododecanoyl-CoA + Coenzyme A in the cytoplasm. acetyl-CoA C-acyltransferase (decanoyl-CoA) (r) (EC 2.3.1.16), encoded by 585520.4.peg.1171.
- Acetyl-CoA + Dodecanoyl-CoA (n-C12:0CoA) <=> 3-Oxotetradecanoyl-CoA + Coenzyme A in the cytoplasm. acetyl-CoA C-acyltransferase (dodecanoyl-CoA) (r) (EC 2.3.1.16), encoded by 585520.4.peg.1171.
- Acetyl-CoA + Tetradecanoyl-CoA (n-C14:0CoA) <=> 3-oxopalmitoyl-CoA(4-) + Coenzyme A in the cytoplasm. acetyl-CoA C-acyltransferase (tetradecanoyl-CoA) (r) (EC 2.3.1.16), encoded by 585520.4.peg.1171.
- acyl carrier protein + Acetyl-CoA <=> Acetyl-ACP + Coenzyme A in the cytoplasm. Acetyl Coenzyme A Acp Transacylase (EC 2.3.1.38), encoded by 585520.4.peg.199 and 585520.4.peg.203.
- acyl carrier protein + Malonyl-CoA <=> Coenzyme A + Malonyl-[acyl-carrier protein] in the cytoplasm. Malonyl Coenzyme A-Acp Transacylase (EC 2.3.1.85), encoded by 585520.4.peg.201.

Subsystem: Fatty acid oxidation